Shewanella_woodyi_ATCC_51908_SEED_model (yw595/SEED): n-Phenylalkanoic acid degradation
Organism: Shewanella woodyi ATCC 51908
8 reactions and 13 genes.

reaction | equation | compartment | EC | gene rule | PMID
rxn03248: Hexanoyl-CoA:acetyl-CoA C-acyltransferase | Acetyl-CoA + Hexanoyl-CoA ⇌ CoA + 3-Oxooctanoyl-CoA | cytosol | 2.3.1.16 | (peg.20) or (peg.2993) or (peg.3167) | -
rxn06510: Lauroyl-CoA:acetyl-CoA C-acyltransferase | Acetyl-CoA + Lauroyl-CoA ⇌ CoA + 3-Oxotetradecanoyl-CoA | cytosol | 2.3.1.16 | (peg.20) or (peg.2993) or (peg.3167) | -
rxn00947: Palmitate:CoA ligase (AMP-forming) | ATP + CoA + H+ + Palmitate → PPi + AMP + Palmitoyl-CoA | cytosol | 6.2.1.3 | (peg.2090) or (peg.2296) or (peg.2382) or (peg.2909) or (peg.3123) or (peg.3186) or (peg.3944) or (peg.3985) or (peg.4529) or (peg.4801) | -
rxn02804: myristoyl-CoA:acetylCoA C-myristoyltransferase | Acetyl-CoA + Myristoyl-CoA ⇌ CoA + 3-Oxopalmitoyl-CoA | cytosol | 2.3.1.16 | (peg.20) or (peg.2993) or (peg.3167) | -
rxn00874: Acetyl-CoA:acetyl-CoA C-acetyltransferase | Acetyl-CoA + Butyryl-CoA ⇌ CoA + 3-Oxohexanoyl-CoA | cytosol | 2.3.1.9 | (peg.20) or (peg.2993) or (peg.3167) | -
rxn03243: Decanoyl-CoA:acetyl-CoA C-acyltransferase | Acetyl-CoA + Decanoyl-CoA ⇌ CoA + 3-Oxododecanoyl-CoA | cytosol | 2.3.1.16 | (peg.20) or (peg.2993) or (peg.3167) | -
rxn00178: Acetyl-CoA:acetyl-CoA C-acetyltransferase | 2 Acetyl-CoA ⇌ CoA + Acetoacetyl-CoA | cytosol | 2.3.1.9 | (peg.20) or (peg.2993) or (peg.3167) | -
rxn02680: Octanoyl-CoA:acetyl-CoA C-acyltransferase | Acetyl-CoA + Octanoyl-CoA ⇌ CoA + 3-Oxodecanoyl-CoA | cytosol | 2.3.1.16 | (peg.20) or (peg.2993) or (peg.3167) | -